A KEGG organism pathway
Organism: Caballeronia sp. NK8 (Prokaryotes > Bacteria > Betaproteobacteria > Caballeronia)
The steps and any description are KEGG's general ones. This genome's genes are matched to them by orthology.

[Reactions]
* UDP-glucose <=> UDP-glucuronate. UDP-glucose + H2O + 2 NAD+ <=> UDP-glucuronate + 2 NADH + 2 H+ (R00286, EC 1.1.1.22). Catalysed by UDPglucose 6-dehydrogenase: NK8_20760.
* Xylitol <=> D-Xylulose. Xylitol + NAD+ <=> D-Xylulose + NADH + H+ (R01896, EC 1.1.1.9). Catalysed by D-xylulose reductase: NK8_60990.
* D-Xylulose <=> D-Xylulose 5-phosphate. ATP + D-Xylulose <=> ADP + D-Xylulose 5-phosphate (R01639, EC 2.7.1.17). Catalysed by xylulokinase: NK8_05620, xylB (NK8_05780).
* Pectate => Digalacturonate. Pectate + H2O <=> Digalacturonate + Pectate (R02360, EC 3.2.1.15). Catalysed by polygalacturonase: NK8_54140.
* D-Glucose 1-phosphate => UDP-glucose. UTP + D-Glucose 1-phosphate <=> Diphosphate + UDP-glucose (R00289, EC 2.7.7.9). Catalysed by UTP--glucose-1-phosphate uridylyltransferase: galU (NK8_18860).
* D-Mannonate <=> 2-Dehydro-3-deoxy-D-gluconate. D-Mannonate <=> 2-Dehydro-3-deoxy-D-gluconate + H2O (R05606, EC 4.2.1.8). Catalysed by mannonate dehydratase: NK8_53550.
* D-Tagaturonate => D-Altronate. D-Altronate + NAD+ <=> D-Tagaturonate + NADH + H+ (R02555, EC 1.1.1.58). Catalysed by tagaturonate reductase: NK8_24760.
* D-Altronate => 2-Dehydro-3-deoxy-D-gluconate. D-Altronate <=> 2-Dehydro-3-deoxy-D-gluconate + H2O (R01540, EC 4.2.1.7). Catalysed by altronate dehydratase large subunit: NK8_29320.
* D-Xylose => D-Xylonolactone. D-Xylose + NAD+ <=> D-Xylonolactone + NADH + H+ (R01429, EC 1.1.1.175). Catalysed by D-xylose 1-dehydrogenase: NK8_23500, NK8_40320.
* D-Xylonate <=> 2-Dehydro-3-deoxy-D-xylonate. D-Xylonate <=> 2-Dehydro-3-deoxy-D-xylonate + H2O (R02429, EC 4.2.1.82). Catalysed by xylonate dehydratase: NK8_40330, NK8_45130.
* 2,5-Dioxopentanoate => 2-Oxoglutarate. 2,5-Dioxopentanoate + NADP+ + H2O <=> 2-Oxoglutarate + NADPH + H+ (R00264, EC 1.2.1.26). Catalysed by 2,5-dioxopentanoate dehydrogenase: NK8_38770, NK8_39360.
* 2,5-Dioxopentanoate => 2-Oxoglutarate. 2,5-Dioxopentanoate + NAD+ + H2O <=> 2-Oxoglutarate + NADH + H+ (R11768, EC 1.2.1.-). Catalysed by alpha-ketoglutaric semialdehyde dehydrogenase: NK8_66380.
* Pectate => D-Galacturonate. Pectate + H2O <=> D-Galacturonate + Pectate (R01982, EC 3.2.1.15). Catalysed by polygalacturonase: NK8_54140.
* D-Ribulose 5-phosphate <=> D-Xylulose 5-phosphate (R01529, EC 5.1.3.1). Catalysed by ribulose-phosphate 3-epimerase: rpe (NK8_24400).
* D-Ribulose <=> D-Ribulose 5-phosphate. ATP + D-Ribulose <=> ADP + D-Ribulose 5-phosphate (R01526, EC 2.7.1.16, 2.7.1.47). Catalysed by D-ribulokinase: NK8_57070; ribulokinase: NK8_05800.
* D-Ribulose 1-phosphate <=> Glycerone phosphate + Glycolaldehyde (R12696, EC 4.1.2.17). Catalysed by L-fuculose-phosphate aldolase: NK8_52910.
* L-Ribulose <=> L-Ribulose 5-phosphate. ATP + L-Ribulose <=> ADP + L-Ribulose 5-phosphate (R02439, EC 2.7.1.16). Catalysed by ribulokinase: NK8_05800.
* L-Ribulose 5-phosphate <=> D-Xylulose 5-phosphate (R05850, EC 5.1.3.4). Catalysed by L-ribulose-5-phosphate 4-epimerase: NK8_60850.
* Ribitol <=> D-Ribulose. Ribitol + NAD+ <=> D-Ribulose + NADH + H+ (R01895, EC 1.1.1.56). Catalysed by ribitol 2-dehydrogenase: NK8_57060.
* D-Arabitol <=> D-Xylulose. D-Arabitol + NAD+ <=> D-Xylulose + NADH + H+ (R05604, EC 1.1.1.11). Catalysed by D-arabinitol 4-dehydrogenase: NK8_05790.

This pathway is Pentose and glucuronate interconversions - Caballeronia sp. NK8.
KEGG pathway cabk00040
Class: Metabolism > Carbohydrate metabolism
